# Cardiolipin Biosynthesis CL(10:0/i-16:0/i-18:0/24:0) (SMP0181840, PW183532)

Organism: Homo sapiens
Category: Metabolite Pathway / Metabolic

## Summary
Cardiolipin (CL) is an important component of the inner mitochondrial membrane where it constitutes about 20% of the total lipid composition. It is essential for the optimal function of numerous enzymes that are involved in mitochondrial energy metabolism (Wikipedia). Cardiolipin biosynthesis occurs mainly in the mitochondria, but there also exists an alternative synthesis route for CDP-diacylglycerol that takes place in the endoplasmic reticulum. This second route may supplement this pathway. All membrane-localized enzymes are coloured dark green in the image. First, dihydroxyacetone phosphate (or glycerone phosphate) from glycolysis is used by the cytosolic enzyme glycerol-3-phosphate dehydrogenase [NAD(+)] to synthesize sn-glycerol 3-phosphate. Second, the mitochondrial outer membrane enzyme glycerol-3-phosphate acyltransferase esterifies an acyl-group to the sn-1 position of sn-glycerol 3-phosphate to form 1-acyl-sn-glycerol 3-phosphate (lysophosphatidic acid or LPA). Third, the enzyme 1-acyl-sn-glycerol-3-phosphate acyltransferase converts LPA into phosphatidic acid (PA or 1,2-diacyl-sn-glycerol 3-phosphate) by esterifying an acyl-group to the sn-2 position of the glycerol backbone. PA is then transferred to the inner mitochondrial membrane to continue cardiolipin synthesis. Fourth, magnesium-dependent phosphatidate cytidylyltransferase catalyzes the conversion of PA into CDP-diacylglycerol. Fifth, CDP-diacylglycerol--glycerol-3-phosphate 3-phosphatidyltransferase synthesizes phosphatidylglycerophosphate (PGP). Sixth, phosphatidylglycerophosphatase and protein-tyrosine phosphatase dephosphorylates PGP to form phosphatidylglycerol (PG). Last, cardiolipin synthase catalyzes the synthesis of cardiolipin by transferring a phosphatidyl group from a second CDP-diacylglycerol to PG. It requires a divalent metal cation cofactor.

## Reactions among these elements
1. Dihydroxyacetone phosphate + NADH => Glycerol 3-phosphate + NAD; catalyst: Glycerol-3-phosphate dehydrogenase [NAD(+)], cytoplasmic (GPD1)
2. Decanoyl-CoA + Glycerol 3-phosphate => Coenzyme A + LysoPA(10:0/0:0); catalyst: Glycerol-3-phosphate acyltransferase (GPAM), glycerol-3-phosphate acyltransferase
3. LysoPA(10:0/0:0) + Isohexadecanoyl-CoA => Coenzyme A + PA(10:0/i-16:0); catalyst: 1-Acyl-sn-glycerol-3-phosphate acyltransferase epsilon

## Proteins
Glycerol-3-phosphate dehydrogenase [NAD(+)], cytoplasmic (GPD1, P21695); 1-Acyl-sn-glycerol-3-phosphate acyltransferase epsilon (AGPAT5, Q9NUQ2); Phosphatidate cytidylyltransferase 2 (CDS2, O95674); CDP-diacylglycerol--glycerol-3-phosphate 3-phosphatidyltransferase, mitochondrial (PGS1, Q32NB8); Phosphatidylglycerophosphatase and protein-tyrosine phosphatase 1 (PTPMT1, Q8WUK0); Glycerol-3-phosphate acyltransferase

## Genes in the diagram
GPAM

## Metabolites
Coenzyme A; Cytidine monophosphate; Cytidine triphosphate; Decanoyl-CoA; Dihydroxyacetone phosphate; Glycerol 3-phosphate; Hydrogen Ion; Isohexadecanoyl-CoA; LysoPA(10:0/0:0); NAD; NADH; PA(10:0/i-16:0); PG(16:0/16:0); Phosphate; Pyrophosphate; Water

## References
PMID 16678169, PMID 21173190, PMID 22409430, PMID 16460752, PMID 24549054, PMID 7772607, PMID 14702039, PMID 17974005